Selenocompound metabolism in Staphylococcus saprophyticus subsp. saprophyticus ATCC 15305 = NCTC 7292
Subsystem of 342451.11 (emmamglass/PATHGENN), a genome-scale metabolic model of Staphylococcus saprophyticus subsp. saprophyticus ATCC 15305 = NCTC 7292. It holds 7 reactions and 25 genes.
The model file names no subsystems; reactions are grouped by the subsystem or pathway that their identifiers have in BiGG, VMH, KEGG or MetaCyc, so a group may be only a fragment of its pathway.
The model names genes by KEGG entries, such as mgi:Mflv_3670. These are probably homologs, not this organism's own genes.

- Selenite + 3 NADPH + 4 H+ <=> Selenide + 3 H2O + 3 NADP in the cytosol. Hydrogen selenide:NADP+ oxidoreductase (EC 1.8.1.-, 1.8.1.9), encoded by mgi:Mflv_3670 or kyr:CVV65_01460 or ssp:SSP1953 or tnr:Thena_0898 or cte:CT1512 or sphz:E3D81_00260 or elm:ELI_0642 or ssp:SSP1267 or msal:DSM43276_02439.
- Methylselenic acid + 2 NADPH + 3 H+ <=> Methaneselenol + 2 H2O + 2 NADP in the cytosol. methaneselenol:NADP+ oxidoreductase (EC 1.8.1.9), encoded by mgi:Mflv_3670 or kyr:CVV65_01460 or ssp:SSP1953 or tnr:Thena_0898 or cte:CT1512 or sphz:E3D81_00260 or elm:ELI_0642 or ssp:SSP1267 or msal:DSM43276_02439.
- Selenomethionine + H2O <=> Methaneselenol + NH3 + 2-Oxobutyrate in the cytosol. Selenomethionine methanethiol-lyase (deaminating) (EC 4.4.1.1, 4.4.1.11), encoded by cdf:CD630_35770.
- Selenate + ATP <=> PPi + Adenylylselenate in the cytosol. ATP:selenate adenylyltransferase (EC 2.7.7.4), encoded by fer:FNB15_04195 or aeh:Mlg_1260 or gur:Gura_3828 or ssp:SSP2402 or gak:X907_2153 or aoz:HUE56_19560 or pmob:HG718_01310.
- O-Phosphorylhomoserine + Selenocysteine <=> Phosphate + Selenocystathionine in the cytosol. O-phosphorylhomoserine phosphate-lyase (adding selenocysteine) (EC 2.5.1.48), encoded by ssp:SSP2413.
- Selenocystathionine + H2O <=> NH3 + Pyruvate + Selenohomocysteine in the cytosol. Selenocystathionine L-homocysteine-lyase (deaminating) (EC 4.4.1.8), encoded by tta:Theth_1508 or fia:NA23_01565 or ssp:SSP2414.
- 5-Methyltetrahydropteroyltri-L-glutamate + Selenohomocysteine <=> Tetrahydropteroyltri-L-glutamate + Selenomethionine in the cytosol. 5-methyltetrahydropteroyltri-L-glutamate:L-selenohomocysteine Se-methyltransferase (EC 2.1.1.13, 2.1.1.14), encoded by daa:AKL17_2636 or ssp:SSP2052 or ssp:SSP2416 or sagr:SAIL_20510.

Genes: daa:AKL17_2636, ssp:SSP2052, ssp:SSP2416, sagr:SAIL_20510, mgi:Mflv_3670, kyr:CVV65_01460, ssp:SSP1953, tnr:Thena_0898, cte:CT1512, sphz:E3D81_00260, elm:ELI_0642, ssp:SSP1267, msal:DSM43276_02439, fer:FNB15_04195, aeh:Mlg_1260, gur:Gura_3828, ssp:SSP2402, gak:X907_2153, aoz:HUE56_19560, pmob:HG718_01310, tta:Theth_1508, fia:NA23_01565, ssp:SSP2414, cdf:CD630_35770, ssp:SSP2413